725.21 (emmamglass/PATHGENN): Nicotinate and nicotinamide metabolism
Organism: Haemophilus influenzae biotype aegyptius
13 reactions and 14 genes.
The model file names no subsystems; reactions are grouped by the subsystem or pathway that their identifiers have in BiGG, VMH, KEGG or MetaCyc, so a group may be only a fragment of its pathway.
Gene identifiers with a prefix, such as hif:HIBPF_19000, appear to be sequence matches in KEGG and can belong to other species.

- H2O + NAD -> AMP + 2 H+ + Nicotinamide ribonucleotide in the cytosol. NAD diphosphatase (EC 3.6.1.22, 3.6.1.9), encoded by hif:HIBPF_19000 or hif:HIBPF_18690.
- Nicotinamide ribonucleotide + H2O <-> N-Ribosylnicotinamide + Phosphate in the cytosol. Nicotinamide ribonucleotide phosphohydrolase (EC 3.1.3.5), encoded by hif:HIBPF_20370 or hif:HIBPF_16810 or hip:CGSHiEE_04680 or bana:BARAN1_0251.
- Phosphate + N-Ribosylnicotinamide <-> Nicotinamide + H+ + Ribose 1-phosphate in the cytosol. N-Ribosylnicotinamide:orthophosphate ribosyltransferase (EC 2.4.2.1), encoded by hif:HIBPF_18160.
- Nicotinate D-ribonucleoside + Phosphate <-> H+ + Niacin + Ribose 1-phosphate in the cytosol. Nicotinate D-ribonucleoside:orthophosphate ribosyltransferase (EC 2.4.2.1), encoded by hif:HIBPF_18160.
- PPi + Nicotinate ribonucleotide <-> PRPP + Niacin in the cytosol. Nicotinate Phosphoribosyltransferase (EC 2.4.2.11), encoded by aaxa:NCTC10138_01451.
- ATP + N-Ribosylnicotinamide <-> ADP + H+ + Nicotinamide ribonucleotide in the cytosol. ATP:N-ribosylnicotinamide 5'-phosphotransferase (EC 2.7.1.22), encoded by hif:HIBPF_15480.
- ATP + Nicotinamide ribonucleotide <-> NAD + PPi in the cytosol. Atp:Nicotinamide-Nucleotide Adenylyltransferase, Nucleus (EC 2.7.7.1, 2.7.7.18), encoded by gdj:Gdia_1083 or hif:HIBPF_15480.
- Iminoaspartate + Glycerone-phosphate -> 2 H2O + Phosphate + H+ + Quinolinate in the cytosol. Quinolinate Synthase (EC 2.5.1.72), encoded by saga:M5M_19155.
- ATP + NAD <-> NADP + ADP + H+ in the cytosol. Rxnbwi-19.X (EC 2.7.1.23), encoded by hif:HIBPF_00700.
- NAD + NADPH <-> NADH + NADP in the cytosol. Nad(P)(+) Transhydrogenase (B-Specific) (EC 1.6.1.1, 1.6.1.2, 1.6.1.3), encoded by hit:NTHI1802 or hiq:CGSHiGG_00470.
- Nicotinate ribonucleotide + H2O -> Nicotinate D-ribonucleoside + Phosphate in the cytosol. Nicotinate D-ribonucleotide phosphohydrolase (EC 3.1.3.5), encoded by hif:HIBPF_20370 or hif:HIBPF_16810 or hip:CGSHiEE_04680 or bana:BARAN1_0251.
- Deamido-NAD + H2O <-> AMP + 2 H+ + Nicotinate ribonucleotide in the cytosol. Deamino-NAD+ nucleotidohydrolase (EC 3.6.1.22, 3.6.1.9), encoded by hif:HIBPF_19000 or hif:HIBPF_18690.
- ATP + Nicotinate ribonucleotide -> PPi + Deamido-NAD in the cytosol. Atp:Nicotinamide-Nucleotide Adenylyltransferase, Nucleus (EC 2.7.7.1, 2.7.7.18), encoded by gdj:Gdia_1083 or hif:HIBPF_15480.